One subsystem of GCA_009680455.1 (dienerlab/2026_strain_course), a genome-scale metabolic model of an organism or community that the file does not name: 44 reactions and 3 genes.

1. (3R)-3-Hydroxybutanoyl-[acyl-carrier-protein] hydro-lyase, EC 4.2.1.59
   (R)-3-Hydroxybutanoyl-[acyl-carrier protein] -> H2O + But-2-enoyl-[acyl-carrier protein]  (cytosol)

2. 3-hydroxyacyl-[acyl-carrier-protein] dehydratase (n-C4:0), EC 4.2.1.59
   (R)-3-Hydroxyacyl-[acyl-carrier protein] <-> H2O + But-2-enoyl-[acyl-carrier protein]  (cytosol)

3. (3R)-3-Hydroxybutanoyl-[acyl-carrier-protein] hydro-lyase, EC 2.3.1.85, 2.3.1.86
   D-3-Hydroxyhexanoyl-[acp] <-> H2O + (2E)-Hexenoyl-[acp]  (cytosol)
   Genes: WKRD01000006_1_18 or WKRD01000008_1_60

4. (3R)-3-Hydroxypalmitoyl-[acyl-carrier-protein] hydro-lyase, EC 2.3.1.85, 2.3.1.86
   R-3-hydroxypalmitoyl-acyl-carrierprotein- <-> H2O + (2E)-Hexadecenoyl-[acp]  (cytosol)
   Genes: WKRD01000006_1_18 or WKRD01000008_1_60

5. (3R)-3-Hydroxybutanoyl-[acyl-carrier-protein] hydro-lyase, EC 2.3.1.85, 2.3.1.86
   (R)-3-Hydroxyoctanoyl-[acyl-carrier protein] -> H2O + (2E)-Octenoyl-[acp]  (cytosol)
   Genes: WKRD01000006_1_18 or WKRD01000008_1_60

6. (3R)-3-Hydroxypalmitoyl-[acyl-carrier-protein] hydro-lyase, EC 2.3.1.85, 2.3.1.86
   HMA <-> H2O + (2E)-Tetradecenoyl-[acp]  (cytosol)
   Genes: WKRD01000006_1_18 or WKRD01000008_1_60

7. (3R)-3-Hydroxypalmitoyl-[acyl-carrier-protein]:NADP+ oxidoreductase, EC 2.3.1.85, 2.3.1.86
   NADP + R-3-hydroxypalmitoyl-acyl-carrierprotein- <-> H+ + NADPH + 3-oxohexadecanoyl-acp  (cytosol)
   Genes: WKRD01000004_1_93 or WKRD01000006_1_18 or WKRD01000008_1_60

8. (3R)-3-Hydroxyhexanoyl-[acyl-carrier-protein]:NADP+ oxidoreductase, EC 2.3.1.85, 2.3.1.86
   NADP + D-3-Hydroxyhexanoyl-[acp] <-> H+ + NADPH + 3-Oxohexanoyl-[acp]  (cytosol)
   Genes: WKRD01000004_1_93 or WKRD01000006_1_18 or WKRD01000008_1_60

9. (3R)-3-Hydroxydecanoyl-[acyl-carrier-protein]:NADP+ oxidoreductase, EC 2.3.1.85, 2.3.1.86
   H+ + NADPH + 3-oxodecanoyl-acp -> NADP + (R)-3-Hydroxydecanoyl-[acyl-carrier protein]  (cytosol)
   Genes: WKRD01000004_1_93 or WKRD01000006_1_18 or WKRD01000008_1_60

10. (3R)-3-Hydroxybutanoyl-[acyl-carrier-protein] hydro-lyase, EC 2.3.1.85, 2.3.1.86
   (R)-3-Hydroxydecanoyl-[acyl-carrier protein] <-> H2O + (2E)-Decenoyl-[acp]  (cytosol)
   Genes: WKRD01000006_1_18 or WKRD01000008_1_60

11. (3R)-3-Hydroxybutanoyl-[acyl-carrier protein]:NADP+ oxidoreductase, EC 2.3.1.85, 2.3.1.86
   NADP + (R)-3-Hydroxybutanoyl-[acyl-carrier protein] <-> H+ + NADPH + Acetoacetyl-ACP  (cytosol)
   Genes: WKRD01000004_1_93 or WKRD01000006_1_18 or WKRD01000008_1_60

12. (3R)-3-Hydroxydodecanoyl-[acyl-carrier-protein]:NADP+ oxidoreductase, EC 2.3.1.85, 2.3.1.86
   NADP + D-3-Hydroxydodecanoyl-[acp] <-> H+ + NADPH + 3-oxododecanoyl-acp  (cytosol)
   Genes: WKRD01000004_1_93 or WKRD01000006_1_18 or WKRD01000008_1_60

13. (3R)-3-Hydroxyoctanoyl-[acyl-carrier-protein]:NADP+ oxidoreductase, EC 2.3.1.85, 2.3.1.86
   NADP + (R)-3-Hydroxyoctanoyl-[acyl-carrier protein] <-> H+ + NADPH + 3-oxooctanoyl-acp  (cytosol)
   Genes: WKRD01000004_1_93 or WKRD01000006_1_18 or WKRD01000008_1_60

14. (3R)-3-Hydroxytetradecanoyl-[acyl-carrier-protein]:NADP+ oxidoreductase, EC 2.3.1.85, 2.3.1.86
   NADP + HMA <-> H+ + NADPH + 3-oxotetradecanoyl-acp  (cytosol)
   Genes: WKRD01000004_1_93 or WKRD01000006_1_18 or WKRD01000008_1_60

15. 4-methyl-3-oxo-hexanoyl-ACP:NADP+ oxidoreductase, EC 1.1.1.100
   H+ + NADPH + 4-methyl-3-oxo-hexanoyl-ACP <-> NADP + 4-methyl-3-hydroxy-hexanoyl-ACP  (cytosol)
   Genes: WKRD01000004_1_93

16. 6-methyl-3-oxo-octanoyl-ACP:NADP+ oxidoreductase, EC 1.1.1.100
   H+ + NADPH + 6-methyl-3-oxo-octanoyl-ACP <-> NADP + 6-methyl-3-hydroxy-octanoyl-ACP  (cytosol)
   Genes: WKRD01000004_1_93

17. 8-methyl-3-oxo-decanoyl-ACP:NADP+ oxidoreductase, EC 1.1.1.100
   H+ + NADPH + 8-methyl-3-oxo-decanoyl-ACP <-> NADP + 8-methyl-3-hydroxy-decanoyl-ACP  (cytosol)
   Genes: WKRD01000004_1_93

18. 10-methyl-3-oxo-dodecanoyl-ACP:NADP+ oxidoreductase, EC 1.1.1.100
   H+ + NADPH + 10-methyl-3-oxo-dodecanoyl-ACP <-> NADP + 10-methyl-3-hydroxy-dodecanoyl-ACP  (cytosol)
   Genes: WKRD01000004_1_93

19. 12-methyl-3-oxo-tetra-decanoyl-ACP:NADP+ oxidoreductase, EC 1.1.1.100
   H+ + NADPH + 12-methyl-3-oxo-tetra-decanoyl-ACP <-> NADP + 12-methyl-3-hydroxy-tetra-decanoyl-ACP  (cytosol)
   Genes: WKRD01000004_1_93

20. 14-methyl-3-oxo-hexa-decanoyl-ACP:NADP+ oxidoreductase, EC 1.1.1.100
   H+ + NADPH + 14-methyl-3-oxo-hexa-decanoyl-ACP <-> NADP + 14-methyl-3-hydroxy-hexa-decanoyl-ACP  (cytosol)
   Genes: WKRD01000004_1_93

21. 5-methyl-3-oxo-hexanoyl-ACP:NADP+ oxidoreductase, EC 1.1.1.100
   H+ + NADPH + 5-methyl-3-oxo-hexanoyl-ACP <-> NADP + 5-methyl-3-hydroxy-hexanoyl-ACP  (cytosol)
   Genes: WKRD01000004_1_93

22. 7-methyl-3-oxo-octanoyl-ACP:NADP+ oxidoreductase, EC 1.1.1.100
   H+ + NADPH + 7-methyl-3-oxo-octanoyl-ACP <-> NADP + 7-methyl-3-hydroxy-octanoyl-ACP  (cytosol)
   Genes: WKRD01000004_1_93

23. 9-methyl-3-oxo-decanoyl-ACP:NADP+ oxidoreductase, EC 1.1.1.100
   H+ + NADPH + 9-methyl-3-oxo-decanoyl-ACP <-> NADP + 9-methyl-3-hydroxy-decanoyl-ACP  (cytosol)
   Genes: WKRD01000004_1_93

24. 11-methyl-3-oxo-dodecanoyl-ACP:NADP+ oxidoreductase, EC 1.1.1.100
   H+ + NADPH + 11-methyl-3-oxo-dodecanoyl-ACP <-> NADP + 11-methyl-3-hydroxy-dodecanoyl-ACP  (cytosol)
   Genes: WKRD01000004_1_93

25. 13-methyl-3-oxo-tetra-decanoyl-ACP:NADP+ oxidoreductase, EC 1.1.1.100
   H+ + NADPH + 13-methyl-3-oxo-tetra-decanoyl-ACP <-> NADP + 13-methyl-3-hydroxy-tetra-decanoyl-ACP  (cytosol)
   Genes: WKRD01000004_1_93

26. 15-methyl-3-oxo-hexa-decanoyl-ACP:NADP+ oxidoreductase, EC 1.1.1.100
   H+ + NADPH + 15-methyl-3-oxo-hexa-decanoyl-ACP <-> NADP + 15-methyl-3-hydroxy-hexa-decanoyl-ACP  (cytosol)
   Genes: WKRD01000004_1_93

27. 4-methyl-3-oxo-pentanoyl-ACP:NADP+ oxidoreductase, EC 1.1.1.100
   H+ + NADPH + 4-methyl-3-oxo-pentanoyl-ACP <-> NADP + 4-methyl-3-hydroxy-pentanoyl-ACP  (cytosol)
   Genes: WKRD01000004_1_93

28. 6-methyl-3-oxo-heptanoyl-ACP:NADP+ oxidoreductase, EC 1.1.1.100
   H+ + NADPH + 6-methyl-3-oxo-heptanoyl-ACP <-> NADP + 6-methyl-3-hydroxy-heptanoyl-ACP  (cytosol)
   Genes: WKRD01000004_1_93

29. 8-methyl-3-oxo-nonanoyl-ACP:NADP+ oxidoreductase, EC 1.1.1.100
   H+ + NADPH + 8-methyl-3-oxo-nonanoyl-ACP <-> NADP + 8-methyl-3-hydroxy-nonanoyl-ACP  (cytosol)
   Genes: WKRD01000004_1_93

30. 10-methyl-3-oxo-undecanoyl-ACP:NADP+ oxidoreductase, EC 1.1.1.100
   H+ + NADPH + 10-methyl-3-oxo-undecanoyl-ACP <-> NADP + 10-methyl-3-hydroxy-undecanoyl-ACP  (cytosol)
   Genes: WKRD01000004_1_93

31. 12-methyl-3-oxo-tridecanoyl-ACP:NADP+ oxidoreductase, EC 1.1.1.100
   H+ + NADPH + 12-methyl-3-oxo-tridecanoyl-ACP <-> NADP + 12-methyl-3-hydroxy-tridecanoyl-ACP  (cytosol)
   Genes: WKRD01000004_1_93

32. 14-methyl-3-oxo-pentadecanoyl-ACP:NADP+ oxidoreductase, EC 1.1.1.100
   H+ + NADPH + 14-methyl-3-oxo-pentadecanoyl-ACP <-> NADP + 14-methyl-3-hydroxy-pentadecanoyl-ACP  (cytosol)
   Genes: WKRD01000004_1_93

33. 3-Hydroxyoctodecanoyl-ACP:NADP+ oxidoreductase, EC 1.1.1.100
   H+ + NADPH + 3-Oxooctodecanoyl-ACP <-> NADP + 3-Hydroxyoctodecanoyl-ACP  (cytosol)
   Genes: WKRD01000004_1_93

34. (3R)-3-Hydroxypalmitoyl-[acyl-carrier protein] hydro-lyase, EC 4.2.1.59
   R-3-hydroxypalmitoyl-acyl-carrierprotein- <-> H2O + 2-Hexadecenoyl-[acyl-carrier protein]  (cytosol)

35. 3-oxoacyl-[acyl-carrier-protein] reductase (n-C12:1), EC 1.1.1.100
   H+ + NADPH + 3-oxo-cis-dodec-5-enoyl-[acyl-carrier protein] <-> NADP + (R)-3-hydroxy-cis-dodec-5-enoyl-[acyl-carrier protein]  (cytosol)
   Genes: WKRD01000004_1_93

36. 3-hydroxyacyl-[acyl-carrier-protein] dehydratase (n-C12:1), EC 4.2.1.59
   (R)-3-hydroxy-cis-dodec-5-enoyl-[acyl-carrier protein] -> H2O + trans-3-cis-5-dodecenoyl-[acyl-carrier protein]  (cytosol)

37. 3-oxoacyl-[acyl-carrier-protein] reductase (n-C14:1), EC 1.1.1.100
   H+ + NADPH + 3-oxo-cis-myristol-7-eoyl-[acyl-carrier protein] <-> NADP + (R)-3-hydroxy-cis-myristol-7-eoyl-[acyl-carrier protein]  (cytosol)
   Genes: WKRD01000004_1_93

38. 3-hydroxyacyl-[acyl-carrier-protein] dehydratase (n-C14:1), EC 4.2.1.59
   (R)-3-hydroxy-cis-myristol-7-eoyl-[acyl-carrier protein] -> H2O + trans-3-cis-7-myristoleoyl-[acyl-carrier protein]  (cytosol)

39. 3-oxoacyl-[acyl-carrier-protein] reductase (n-C16:1), EC 1.1.1.100
   H+ + NADPH + 3-oxo-cis-palm-9-eoyl-[acyl-carrier protein] <-> NADP + (R)-3-hydroxy-cis-palm-9-eoyl-[acyl-carrier protein]  (cytosol)
   Genes: WKRD01000004_1_93

40. 3-hydroxyacyl-[acyl-carrier-protein] dehydratase (n-C16:1), EC 4.2.1.59
   (R)-3-hydroxy-cis-palm-9-eoyl-[acyl-carrier protein] -> H2O + trans-3-cis-9-palmitoleoyl-[acyl-carrier protein]  (cytosol)

41. 3-oxoacyl-[acyl-carrier-protein] reductase (n-C18:0), EC 1.1.1.100
   H+ + NADPH + 3-Oxooctadecanoyl-[acyl-carrier protein] <-> NADP + R-3-Hydroxyoctadecanoyl-acyl-carrierprotein-  (cytosol)
   Genes: WKRD01000004_1_93

42. 3-hydroxyacyl-[acyl-carrier-protein] dehydratase (n-C18:0), EC 4.2.1.59
   R-3-Hydroxyoctadecanoyl-acyl-carrierprotein- -> H2O + trans-octadec-2-enoyl-[acyl-carrier protein]  (cytosol)

43. 3-oxoacyl-[acyl-carrier-protein] reductase (n-C18:1), EC 1.1.1.100
   H+ + NADPH + 3-oxo-cis-vacc-11-enoyl-[acyl-carrier protein] <-> NADP + (R)-3-hydroxy-cis-vacc-11-enoyl-[acyl-carrier protein]  (cytosol)
   Genes: WKRD01000004_1_93

44. 3-hydroxyacyl-[acyl-carrier-protein] dehydratase (n-C18:1), EC 4.2.1.59
   (R)-3-hydroxy-cis-vacc-11-enoyl-[acyl-carrier protein] -> H2O + trans-3-cis-11-vacceoyl-[acyl-carrier protein]  (cytosol)

Genes: WKRD01000006_1_18, WKRD01000008_1_60, WKRD01000004_1_93

Subsystem: PWY-8427